AGORA2 Streptococcus agalactiae CCUG 38383: Propanoate metabolism
Organism: Streptococcus agalactiae CCUG 38383
4 reactions and 5 genes.

reaction | equation | compartment | EC | gene rule | PMID
Acetoacetyl Coenzyme A:Acetate Coa-Transferase | Acetoacetate + ATP + Coenzyme A → Acetoacetyl-CoA + AMP + Diphosphate | cytosol | 6.2.1.16 | SAG0066_00300 and unknown gene | -
2-Oxobutanoate formate lyase | 2-Oxobutanoate + Coenzyme A → Formate + Propanoyl-CoA | cytosol | 2.3.1.54 | SAG0066_05160 or SAG0066_09160 | -
Phosphate acetyltransferase | hydrogenphosphate + Propanoyl-CoA → Coenzyme A + Propanoyl phosphate | cytosol | 2.3.1.8 | SAG0066_03660 | -
Propionate kinase | ADP + Propanoyl phosphate ⇌ ATP + Propionate | cytosol | 2.7.2.1 | SAG0066_07170 | -